Anaplerotic Reactions in an organism or community that the file does not name
Subsystem of SRR9205927.asm1 (Gibbons-Lab/2021_microbiome_course_data), a genome-scale metabolic model of an organism or community that the file does not name. It holds 4 reactions and 4 genes.
The model file names no subsystems; reactions are grouped by the subsystem or pathway that their identifiers have in BiGG, VMH, KEGG or MetaCyc, so a group may be only a fragment of its pathway.

reaction | equation | compartment | EC | gene rule | PMID
Malic enzyme (NAD) | L-Malate + Nicotinamide adenine dinucleotide -> CO2 + Nicotinamide adenine dinucleotide - reduced + Pyruvate | cytosol | 1.1.1.38, 1.1.1.39 | k141_23_293 | -
Malic enzyme (NADP) | L-Malate + Nicotinamide adenine dinucleotide phosphate -> CO2 + Nicotinamide adenine dinucleotide phosphate - reduced + Pyruvate | cytosol | 1.1.1.40 | k141_23_293 | -
Inorganic diphosphatase | H2O + Diphosphate -> H+ + 2 Phosphate | cytosol | 3.6.1.1 | k141_118_6 or k141_53_74 | -
Phosphoenolpyruvate carboxykinase | ATP + Oxaloacetate -> ADP + CO2 + Phosphoenolpyruvate | cytosol | 4.1.1.49 | k141_96_31 | -

Genes: k141_23_293, k141_118_6, k141_53_74, k141_96_31